Pathway: Nitrogen cycle - Corynebacterium diphtheriae HC04
KEGG pathway cda01310
Organism: Corynebacterium diphtheriae HC04 (Prokaryotes > Bacteria > Actinomycetota > Corynebacterium)
Derived from the reference map by orthology, which does not show that the pathway is active here.
Class: Pathway map

This map is essentially the same as map00910 Nitrogen metabolism, but an emphasis here is how chemical compounds are transformed as a biogeochemical cycle and how different microorganisms are involved in specific transformation processes represented by KEGG module M numbers. They include: nitrogen fixation of converting atmospheric nitrogen to ammonia by diazotrophs, such as Rhizobium and Klebsiella, nitrification or oxidation of ammonia to nitrite and nitrate by denitrifying bacteria, such as Nitrosospira, denitrification or reduction of nitrate ultimately to molecular nitrogen by denitrifying bacteria, such as Pseudomonas, dissimilatory nitrate reduction from nitrate to ammonia by many bacteria including Enterobacteria, and annamox or anaerobic ammonium oxidation for conversion of nitrite and ammonium ion directly to molecular nitrogen by certain Planctomycetota. In the nitrogen cycle, eukaryotes are involved only in the energy-consuming assimilatory nitrate reduction. More details of organism groups responsible for each transformation step can be viewed from Taxonomy mapping.

Denitrification, nitrate => nitrogen (module M00529, partly present):
Step 1: Nitrate => Nitrite. Nitrite + Acceptor + H2O <=> Nitrate + Reduced acceptor (R00798, EC 1.7.99.-). Catalysed by nitrate reductase / nitrite oxidoreductase, alpha subunit: narG (CDHC04_0406); nitrate reductase / nitrite oxidoreductase, beta subunit: narH (CDHC04_0405); nitrate reductase gamma subunit: narI (CDHC04_0403).
Step 2: Nitrite => Nitric oxide. Nitric oxide + H2O + Ferricytochrome c <=> Nitrite + Ferrocytochrome c + H+ (R00783, EC 1.7.2.1). Catalysed by nitrite reductase (NO-forming): CDHC04_1764. Alternatively: Nitric oxide + H2O + Oxidized azurin <=> Nitrite + Reduced azurin + H+ (R00785, EC 1.7.2.1). Catalysed by nitrite reductase (NO-forming): CDHC04_1764.
Step 3: Nitric oxide => Nitrous oxide. 2 Nitric oxide + 2 Ferrocytochrome c + 2 H+ <=> Nitrous oxide + 2 Ferricytochrome c + H2O (R00294, EC 1.7.2.5). Catalysed by nitric oxide reductase subunit B: CDHC04_2159.
Step 4: Nitrous oxide => Nitrogen. Reaction R02804. No gene is listed for this step.

Further reactions:
- Nitrate => Nitrite. Nitrate + Hydroquinone <=> Nitrite + Quinone + H2O (R09497, EC 1.7.5.1). Catalysed by nitrate reductase / nitrite oxidoreductase, alpha subunit: narG; nitrate reductase / nitrite oxidoreductase, beta subunit: narH; nitrate reductase gamma subunit: narI.
